# Histidine metabolism - Brucella suis bv. 2 PT09172
KEGG pathway bsuv00340
Organism: Brucella suis bv. 2 PT09172 (Prokaryotes > Bacteria > Alphaproteobacteria > Brucella)
Derived from the reference map by orthology, which does not show that the pathway is active here.
Class: Metabolism > Amino acid metabolism

Histidine biosynthesis, PRPP => histidine (module M00026, complete in this genome)
Step 1: 5-Phospho-alpha-D-ribose 1-diphosphate <=> 1-(5-Phospho-D-ribosyl)-ATP. 1-(5-Phospho-D-ribosyl)-ATP + Diphosphate <=> ATP + 5-Phospho-alpha-D-ribose 1-diphosphate (R01071, EC 2.4.2.17). Catalysed by ATP phosphoribosyltransferase: BSPT2_II0151; ATP phosphoribosyltransferase regulatory subunit: BSPT2_II0150.
Step 2: 1-(5-Phospho-D-ribosyl)-ATP => Phosphoribosyl-AMP. 1-(5-Phospho-D-ribosyl)-ATP + H2O <=> Phosphoribosyl-AMP + Diphosphate (R04035, EC 3.6.1.31). Catalysed by phosphoribosyl-ATP pyrophosphohydrolase: BSPT2_I1887.
Step 3: Phosphoribosyl-AMP => 5-(5-Phospho-D-ribosylaminoformimino)-1-(5-phosphoribosyl)-imidazole-4-carboxamide. Phosphoribosyl-AMP + H2O <=> 5-(5-Phospho-D-ribosylaminoformimino)-1-(5-phosphoribosyl)-imidazole-4-carboxamide (R04037, EC 3.5.4.19). Catalysed by phosphoribosyl-AMP cyclohydrolase: hisI (BSPT2_I0623).
Step 4: 5-(5-Phospho-D-ribosylaminoformimino)-1-(5-phosphoribosyl)-imidazole-4-carboxamide <=> N-(5'-Phospho-D-1'-ribulosylformimino)-5-amino-1-(5''-phospho-D-ribosyl)-4-imidazolecarboxamide (R04640, EC 5.3.1.16). Catalysed by phosphoribosylformimino-5-aminoimidazole carboxamide ribotide isomerase: BSPT2_I1885.
Step 5: N-(5'-Phospho-D-1'-ribulosylformimino)-5-amino-1-(5''-phospho-D-ribosyl)-4-imidazolecarboxamide => D-erythro-1-(Imidazol-4-yl)glycerol 3-phosphate. N-(5'-Phospho-D-1'-ribulosylformimino)-5-amino-1-(5''-phospho-D-ribosyl)-4-imidazolecarboxamide + L-Glutamine <=> D-erythro-1-(Imidazol-4-yl)glycerol 3-phosphate + 1-(5'-Phosphoribosyl)-5-amino-4-imidazolecarboxamide + L-Glutamate (R04558, EC 4.3.2.10). Catalysed by imidazole glycerol-phosphate synthase subunit HisF: hisF (BSPT2_I1886); imidazole glycerol-phosphate synthase subunit HisH: hisH (BSPT2_I1884).
Step 6: D-erythro-1-(Imidazol-4-yl)glycerol 3-phosphate => 3-(Imidazol-4-yl)-2-oxopropyl phosphate. D-erythro-1-(Imidazol-4-yl)glycerol 3-phosphate <=> 3-(Imidazol-4-yl)-2-oxopropyl phosphate + H2O (R03457, EC 4.2.1.19). Catalysed by imidazoleglycerol-phosphate dehydratase: hisB (BSPT2_I1882).
Step 7: 3-(Imidazol-4-yl)-2-oxopropyl phosphate <=> L-Histidinol phosphate. L-Histidinol phosphate + 2-Oxoglutarate <=> 3-(Imidazol-4-yl)-2-oxopropyl phosphate + L-Glutamate (R03243, EC 2.6.1.9). Catalysed by histidinol-phosphate aminotransferase: hisC (BSPT2_I1069), hisC (BSPT2_I1788).
Step 8: L-Histidinol phosphate => L-Histidinol. L-Histidinol phosphate + H2O <=> L-Histidinol + Orthophosphate (R03013, EC 3.1.3.15). Catalysed by histidinol-phosphatase: BSPT2_II0015.
Step 9: L-Histidinol => L-Histidinal. L-Histidinol + NAD+ <=> L-Histidinal + NADH + H+ (R03012, EC 1.1.1.23). Catalysed by histidinol dehydrogenase: hisD (BSPT2_I0276).
Step 10: L-Histidinal => L-Histidine. L-Histidinal + H2O + NAD+ <=> L-Histidine + NADH + H+ (R01163, EC 1.1.1.23). Catalysed by histidinol dehydrogenase: hisD.

Histidine degradation, histidine => N-formiminoglutamate => glutamate (module M00045, complete in this genome)
Step 1: L-Histidine => Urocanate. L-Histidine <=> Urocanate + Ammonia (R01168, EC 4.3.1.3). Catalysed by histidine ammonia-lyase: hutH (BSPT2_II0876).
Step 2: Urocanate => 4-Imidazolone-5-propanoate. 4-Imidazolone-5-propanoate <=> Urocanate + H2O (R02914, EC 4.2.1.49). Catalysed by urocanate hydratase: hutU (BSPT2_II0878).
Step 3: 4-Imidazolone-5-propanoate => N-Formimino-L-glutamate. 4-Imidazolone-5-propanoate + H2O <=> N-Formimino-L-glutamate (R02288, EC 3.5.2.7). Catalysed by imidazolonepropionase: BSPT2_II0875.
Step 4: N-Formimino-L-glutamate => N-Formyl-L-glutamate. N-Formimino-L-glutamate + H2O <=> N-Formyl-L-glutamate + Ammonia (R02286, EC 3.5.3.13). Catalysed by formimidoylglutamate deiminase: hutF (BSPT2_II0873).
Step 5: N-Formyl-L-glutamate => L-Glutamate. N-Formyl-L-glutamate + H2O <=> Formate + L-Glutamate (R00525, EC 3.5.1.68). Catalysed by N-formylglutamate deformylase: hutG (BSPT2_II0877).

Further reactions
- Imidazole-4-acetaldehyde => Imidazole-4-acetate. Imidazole-4-acetaldehyde + NAD+ + H2O <=> Imidazole-4-acetate + NADH + H+ (R04065, EC 1.2.1.3). Catalysed by aldehyde dehydrogenase (NAD+): BSPT2_II0614, BSPT2_II0969.

Modules complete in this genome
- Histidine biosynthesis, PRPP => histidine (M00026)
- Histidine degradation, histidine => N-formiminoglutamate => glutamate (M00045)
